A KEGG organism pathway
Organism: Streptomyces liangshanensis (Prokaryotes > Bacteria > Actinomycetota > Streptomyces) (part 1 of 2)
Derived from the reference map by orthology, which does not show that the pathway is active here.

[Reaction sequence 1]
(1) L-Glutamate => L-Glutamyl-tRNA(Glu). tRNA(Glu) + L-Glutamate + ATP <=> L-Glutamyl-tRNA(Glu) + Diphosphate + AMP (R05578, EC 6.1.1.17). Catalysed by glutamyl-tRNA synthetase: HA039_09290.
(2) L-Glutamyl-tRNA(Glu) => (S)-4-Amino-5-oxopentanoate. L-Glutamyl-tRNA(Glu) + NADPH + H+ <=> (S)-4-Amino-5-oxopentanoate + tRNA(Glu) + NADP+ (R04109, EC 1.2.1.70). Catalysed by glutamyl-tRNA reductase: HA039_14335.
(3) (S)-4-Amino-5-oxopentanoate => 5-Aminolevulinate. 5-Aminolevulinate <=> (S)-4-Amino-5-oxopentanoate (R02272, EC 5.4.3.8). Catalysed by glutamate-1-semialdehyde 2,1-aminomutase: hemL (HA039_14120), HA039_21005.
(4) 5-Aminolevulinate => Porphobilinogen. 2 5-Aminolevulinate <=> Porphobilinogen + 2 H2O (R00036, EC 4.2.1.24). Catalysed by porphobilinogen synthase: hemB (HA039_14320).
(5) Porphobilinogen => Hydroxymethylbilane. 4 Porphobilinogen + H2O <=> Hydroxymethylbilane + 4 Ammonia (R00084, EC 2.5.1.61). Catalysed by hydroxymethylbilane synthase: hemC (HA039_14330), hemC (HA039_31780).
(6) Hydroxymethylbilane => Uroporphyrinogen III. Hydroxymethylbilane <=> Uroporphyrinogen III + H2O (R03165, EC 4.2.1.75). Catalysed by uroporphyrinogen-III synthase: HA039_21890; uroporphyrinogen III methyltransferase / synthase: HA039_14325.
(7) Uroporphyrinogen III => Coproporphyrinogen III. Uroporphyrinogen III <=> Coproporphyrinogen III + 4 CO2 (R03197, EC 4.1.1.37). Catalysed by uroporphyrinogen decarboxylase: hemE (HA039_06980).
(8) Coproporphyrinogen III => Protoporphyrinogen IX. Coproporphyrinogen III + 2 S-Adenosyl-L-methionine <=> Protoporphyrinogen IX + 2 CO2 + 2 L-Methionine + 2 5'-Deoxyadenosine (R06895, EC 1.3.98.3). Catalysed by oxygen-independent coproporphyrinogen III oxidase: HA039_04235.
(9) Protoporphyrinogen IX => Protoporphyrin. Protoporphyrinogen IX + 3 Oxygen <=> Protoporphyrin + 3 Hydrogen peroxide (R03222, EC 1.3.3.4). Catalysed by protoporphyrinogen/coproporphyrinogen III oxidase: hemG (HA039_06965).
(10) Protoporphyrin => Heme. Protoporphyrin + Fe2+ <=> Heme + 2 H+ (R00310, EC 4.98.1.1). Catalysed by protoporphyrin/coproporphyrin ferrochelatase: HA039_07925.

[Reaction sequence 2]
(1) GTP => 2,5-Diamino-6-(5-phospho-D-ribosylamino)pyrimidin-4(3H)-one. GTP + 4 H2O <=> Formate + 2,5-Diamino-6-(5-phospho-D-ribosylamino)pyrimidin-4(3H)-one + 2 Orthophosphate (R00425, EC 3.5.4.25). Catalysed by GTP cyclohydrolase II: ribA (HA039_16300); 3,4-dihydroxy 2-butanone 4-phosphate synthase / GTP cyclohydrolase II: ribA (HA039_16300), HA039_28995.
(2) 2,5-Diamino-6-(5-phospho-D-ribosylamino)pyrimidin-4(3H)-one => 5-Amino-6-(5'-phosphoribosylamino)uracil. 2,5-Diamino-6-(5-phospho-D-ribosylamino)pyrimidin-4(3H)-one + H2O <=> 5-Amino-6-(5'-phosphoribosylamino)uracil + Ammonia (R03459, EC 3.5.4.26). Catalysed by diaminohydroxyphosphoribosylaminopyrimidine deaminase / 5-amino-6-(5-phosphoribosylamino)uracil reductase: HA039_16290, ribD (HA039_28980).
(3) 5-Amino-6-(5'-phosphoribosylamino)uracil => 5-Amino-6-(5'-phospho-D-ribitylamino)uracil. 5-Amino-6-(5'-phospho-D-ribitylamino)uracil + NADP+ <=> 5-Amino-6-(5'-phosphoribosylamino)uracil + NADPH + H+ (R03458, EC 1.1.1.193). Catalysed by diaminohydroxyphosphoribosylaminopyrimidine deaminase / 5-amino-6-(5-phosphoribosylamino)uracil reductase: HA039_16290, ribD.
(4) 5-Amino-6-(5'-phospho-D-ribitylamino)uracil => 5-Amino-6-(1-D-ribitylamino)uracil. 5-Amino-6-(5'-phospho-D-ribitylamino)uracil + H2O <=> 5-Amino-6-(1-D-ribitylamino)uracil + Orthophosphate (R07280, EC 3.1.3.104). Catalysed by FMN hydrolase / 5-amino-6-(5-phospho-D-ribitylamino)uracil phosphatase: HA039_18255.
(5) New starting compound: D-Ribulose 5-phosphate => L-3,4-Dihydroxybutan-2-one 4-phosphate. D-Ribulose 5-phosphate <=> L-3,4-Dihydroxybutan-2-one 4-phosphate + Formate (R07281, EC 4.1.99.12). Catalysed by 3,4-dihydroxy 2-butanone 4-phosphate synthase / GTP cyclohydrolase II: ribA, HA039_28995.
(6) 5-Amino-6-(1-D-ribitylamino)uracil + L-3,4-Dihydroxybutan-2-one 4-phosphate => 6,7-Dimethyl-8-(D-ribityl)lumazine. 5-Amino-6-(1-D-ribitylamino)uracil + L-3,4-Dihydroxybutan-2-one 4-phosphate <=> 6,7-Dimethyl-8-(D-ribityl)lumazine + 2 H2O + Orthophosphate (R04457, EC 2.5.1.78). Catalysed by 6,7-dimethyl-8-ribityllumazine synthase: HA039_29000.
(7) 6,7-Dimethyl-8-(D-ribityl)lumazine => Riboflavin. 2 6,7-Dimethyl-8-(D-ribityl)lumazine <=> Riboflavin + 5-Amino-6-(1-D-ribitylamino)uracil (R00066, EC 2.5.1.9). Catalysed by riboflavin synthase: HA039_28985.
(8) Riboflavin => FMN. ATP + Riboflavin <=> ADP + FMN (R00549, EC 2.7.1.26). Catalysed by riboflavin kinase / FMN adenylyltransferase: HA039_08705.
(9) FMN => FAD. ATP + FMN <=> Diphosphate + FAD (R00161, EC 2.7.7.2). Catalysed by riboflavin kinase / FMN adenylyltransferase: HA039_08705.

[Reaction sequence 3]
(1) L-Glutamyl-tRNA(Glu) => (S)-4-Amino-5-oxopentanoate. Reaction R04109 (HA039_14335), as in step 2 of reaction sequence 1.
(2) (S)-4-Amino-5-oxopentanoate => 5-Aminolevulinate. Reaction R02272 (hemL, HA039_21005), as in step 3 of reaction sequence 1.
(3) 5-Aminolevulinate => Porphobilinogen. Reaction R00036 (hemB), as in step 4 of reaction sequence 1.
(4) Porphobilinogen => Hydroxymethylbilane. Reaction R00084 (hemC), as in step 5 of reaction sequence 1.
(5) Hydroxymethylbilane => Uroporphyrinogen III. Reaction R03165 (HA039_21890, HA039_14325), as in step 6 of reaction sequence 1.
(6) Uroporphyrinogen III => Coproporphyrinogen III. Reaction R03197 (hemE), as in step 7 of reaction sequence 1.
(7) Coproporphyrinogen III => Coproporphyrin III. Coproporphyrinogen III + 3 Oxygen <=> Coproporphyrin III + 3 Hydrogen peroxide (R04178, EC 1.3.3.15). Catalysed by protoporphyrinogen/coproporphyrinogen III oxidase: hemG.
(8) Coproporphyrin III => Fe-coproporphyrin III. Fe-coproporphyrin III + 2 H+ <=> Coproporphyrin III + Fe2+ (R11329, EC 4.99.1.9). Catalysed by protoporphyrin/coproporphyrin ferrochelatase: HA039_07925.
(9) Fe-coproporphyrin III => Heme. Fe-coproporphyrin III + 2 Hydrogen peroxide <=> Heme + 2 CO2 + 4 H2O (R11522, EC 1.3.98.5). Catalysed by hydrogen peroxide-dependent heme synthase: HA039_06960.

[Reaction sequence 4]
(1) L-Glutamyl-tRNA(Glu) => (S)-4-Amino-5-oxopentanoate. Reaction R04109 (HA039_14335), as in step 2 of reaction sequence 1.
(2) (S)-4-Amino-5-oxopentanoate => 5-Aminolevulinate. Reaction R02272 (hemL, HA039_21005), as in step 3 of reaction sequence 1.
(3) 5-Aminolevulinate => Porphobilinogen. Reaction R00036 (hemB), as in step 4 of reaction sequence 1.
(4) Porphobilinogen => Hydroxymethylbilane. Reaction R00084 (hemC), as in step 5 of reaction sequence 1.
(5) Hydroxymethylbilane => Uroporphyrinogen III. Reaction R03165 (HA039_21890, HA039_14325), as in step 6 of reaction sequence 1.
(6) Uroporphyrinogen III => Precorrin 2. 2 S-Adenosyl-L-methionine + Uroporphyrinogen III <=> 2 S-Adenosyl-L-homocysteine + Precorrin 2 (R03194, EC 2.1.1.107). Catalysed by uroporphyrin-III C-methyltransferase / precorrin-2 dehydrogenase / sirohydrochlorin ferrochelatase: cobA (HA039_28480); uroporphyrinogen III methyltransferase / synthase: HA039_14325.
(7) Precorrin 2 => Sirohydrochlorin. Precorrin 2 + NAD+ <=> Sirohydrochlorin + NADH + H+ (R03947, EC 1.3.1.76). Catalysed by uroporphyrin-III C-methyltransferase / precorrin-2 dehydrogenase / sirohydrochlorin ferrochelatase: cobA.
(8) Sirohydrochlorin => Siroheme. Siroheme + 2 H+ <=> Fe2+ + Sirohydrochlorin (R02864, EC 4.99.1.4). Catalysed by uroporphyrin-III C-methyltransferase / precorrin-2 dehydrogenase / sirohydrochlorin ferrochelatase: cobA.

[Reaction sequence 5]
(1) Chorismate => 3-[(1-Carboxyvinyl)oxy]benzoate. Chorismate <=> 3-[(1-Carboxyvinyl)oxy]benzoate + H2O (R10666, EC 4.2.1.151). Catalysed by chorismate dehydratase: HA039_13960.
(2) 3-[(1-Carboxyvinyl)oxy]benzoate => 6-Amino-6-deoxyfutalosine. S-Adenosyl-L-methionine + 3-[(1-Carboxyvinyl)oxy]benzoate + H2O <=> 6-Amino-6-deoxyfutalosine + L-Methionine + HCO3- (R10667, EC 2.5.1.120). Catalysed by aminodeoxyfutalosine synthase: mqnE (HA039_13980).
(3) 6-Amino-6-deoxyfutalosine => Futalosine. 6-Amino-6-deoxyfutalosine + H2O <=> Futalosine + Ammonia (R10695, EC 3.5.4.40). Catalysed by aminodeoxyfutalosine deaminase: HA039_08885.
(4) Futalosine => Dehypoxanthine futalosine. Futalosine + H2O <=> Dehypoxanthine futalosine + Hypoxanthine (R08587, EC 3.2.2.26). Catalysed by futalosine hydrolase: HA039_19535.
(5) Dehypoxanthine futalosine => Cyclic dehypoxanthine futalosine. Dehypoxanthine futalosine + S-Adenosyl-L-methionine <=> Cyclic dehypoxanthine futalosine + 5'-Deoxyadenosine + L-Methionine (R08588, EC 1.21.98.1). Catalysed by cyclic dehypoxanthinyl futalosine synthase: mqnC (HA039_13950).
(6) Cyclic dehypoxanthine futalosine => 1,4-Dihydroxy-6-naphthoate. Cyclic dehypoxanthine futalosine <=> 1,4-Dihydroxy-6-naphthoate + Glycerone (R08589, EC 4.1.99.29). Catalysed by 5,8-dihydroxy-2-naphthoate synthase: HA039_19530.

[Reaction sequence 6]
(1) UMP <=> UDP. ATP + UMP <=> ADP + UDP (R00158, EC 2.7.4.22). Catalysed by uridylate kinase: HA039_08975.
(2) UDP <=> UTP. ATP + UDP <=> ADP + UTP (R00156, EC 2.7.4.6). Catalysed by nucleoside-diphosphate kinase: ndk (HA039_23405).
(3) UTP => CTP. ATP + UTP + Ammonia <=> ADP + Orthophosphate + CTP (R00571, EC 6.3.4.2). Catalysed by CTP synthase: HA039_27085. Alternatively: ATP + UTP + L-Glutamine + H2O <=> ADP + Orthophosphate + CTP + L-Glutamate (R00573, EC 6.3.4.2). Catalysed by CTP synthase: HA039_27085.
(4) CTP <=> CDP. ATP + CDP <=> ADP + CTP (R00570, EC 2.7.4.6). Catalysed by nucleoside-diphosphate kinase: ndk.

[Reaction sequence 7]
(1) L-Aspartate => Iminoaspartate. L-Aspartate + Oxygen <=> Iminoaspartate + Hydrogen peroxide (R00481, EC 1.4.3.16). Catalysed by L-aspartate oxidase: HA039_14660.
(2) Iminoaspartate => Quinolinate. Quinolinate + 2 H2O + Orthophosphate <=> Iminoaspartate + Glycerone phosphate (R04292, EC 2.5.1.72). Catalysed by quinolinate synthase: nadA (HA039_25290).
(3) Quinolinate => Nicotinate D-ribonucleotide. Nicotinate D-ribonucleotide + Diphosphate + CO2 <=> Quinolinate + 5-Phospho-alpha-D-ribose 1-diphosphate (R03348, EC 2.4.2.19). Catalysed by nicotinate-nucleotide pyrophosphorylase (carboxylating): HA039_14655.
(4) Nicotinate D-ribonucleotide => Deamino-NAD+. ATP + Nicotinate D-ribonucleotide <=> Diphosphate + Deamino-NAD+ (R03005, EC 2.7.7.18). Catalysed by nicotinate-nucleotide adenylyltransferase: HA039_23590.
(5) Deamino-NAD+ => NAD+. ATP + Deamino-NAD+ + L-Glutamine + H2O <=> AMP + Diphosphate + NAD+ + L-Glutamate (R00257, EC 6.3.5.1). Catalysed by NAD+ synthase (glutamine-hydrolysing): HA039_24865.

[Reaction sequence 8]
(1) Pantothenate => D-4'-Phosphopantothenate. ATP + Pantothenate <=> ADP + D-4'-Phosphopantothenate (R03018, EC 2.7.1.33). Catalysed by type I pantothenate kinase: HA039_13230; type III pantothenate kinase: HA039_14650.
(2) D-4'-Phosphopantothenate => (R)-4'-Phosphopantothenoyl-L-cysteine. CTP + D-4'-Phosphopantothenate + L-Cysteine <=> CMP + Diphosphate + (R)-4'-Phosphopantothenoyl-L-cysteine (R04231, EC 6.3.2.5). Catalysed by phosphopantothenoylcysteine decarboxylase / phosphopantothenate---cysteine ligase: coaBC (HA039_28875).
(3) (R)-4'-Phosphopantothenoyl-L-cysteine => Pantetheine 4'-phosphate. (R)-4'-Phosphopantothenoyl-L-cysteine <=> Pantetheine 4'-phosphate + CO2 (R03269, EC 4.1.1.36). Catalysed by phosphopantothenoylcysteine decarboxylase / phosphopantothenate---cysteine ligase: coaBC.
(4) Pantetheine 4'-phosphate => Dephospho-CoA. ATP + Pantetheine 4'-phosphate <=> Diphosphate + Dephospho-CoA (R03035, EC 2.7.7.3). Catalysed by pantetheine-phosphate adenylyltransferase: coaD (HA039_09175).
(5) Dephospho-CoA => CoA. ATP + Dephospho-CoA <=> ADP + CoA (R00130, EC 2.7.1.24). Catalysed by dephospho-CoA kinase: HA039_26140.

[Reaction sequence 9]
(1) Pimeloyl-[acyl-carrier protein] => 8-Amino-7-oxononanoate. Pimeloyl-[acyl-carrier protein] + L-Alanine <=> 8-Amino-7-oxononanoate + Acyl-carrier protein + CO2 (R10124, EC 2.3.1.47). Catalysed by 8-amino-7-oxononanoate synthase: HA039_01195, HA039_29985.
(2) New starting compound: Pimeloyl-CoA => 8-Amino-7-oxononanoate. Pimeloyl-CoA + L-Alanine <=> 8-Amino-7-oxononanoate + CoA + CO2 (R03210, EC 2.3.1.47). Catalysed by 8-amino-7-oxononanoate synthase: HA039_01195, HA039_29985.
(3) 8-Amino-7-oxononanoate => 7,8-Diaminononanoate. S-Adenosyl-L-methionine + 8-Amino-7-oxononanoate <=> S-Adenosyl-4-methylthio-2-oxobutanoate + 7,8-Diaminononanoate (R03231, EC 2.6.1.62). Catalysed by adenosylmethionine---8-amino-7-oxononanoate aminotransferase: HA039_29975.
(4) 7,8-Diaminononanoate => Dethiobiotin. ATP + 7,8-Diaminononanoate + CO2 <=> ADP + Orthophosphate + Dethiobiotin (R03182, EC 6.3.3.3). Catalysed by dethiobiotin synthetase: bioD (HA039_29970).
(5) Dethiobiotin => Biotin. Dethiobiotin + Sulfur donor + 2 S-Adenosyl-L-methionine + 2 e- + 2 H+ <=> Biotin + 2 L-Methionine + 2 5'-Deoxyadenosine (R01078, EC 2.8.1.6). Catalysed by biotin synthase: bioB (HA039_29980).

[Reaction sequence 10]
(1) IMP => N6-(1,2-Dicarboxyethyl)-AMP. GTP + IMP + L-Aspartate <=> GDP + Orthophosphate + N6-(1,2-Dicarboxyethyl)-AMP (R01135, EC 6.3.4.4). Catalysed by adenylosuccinate synthase: HA039_15580.
(2) N6-(1,2-Dicarboxyethyl)-AMP => AMP. N6-(1,2-Dicarboxyethyl)-AMP <=> Fumarate + AMP (R01083, EC 4.3.2.2). Catalysed by adenylosuccinate lyase: HA039_29870.
(3) AMP => ADP. ATP + AMP <=> 2 ADP (R00127, EC 2.7.4.3). Catalysed by adenylate kinase: HA039_13310.
(4) ADP => ATP. ATP + NDP <=> ADP + Nucleoside triphosphate (R00331, EC 2.7.4.6). Catalysed by nucleoside-diphosphate kinase: ndk.

[Reaction sequence 11]
(1) Octanoyl-[acp] => [Lipoyl-carrier protein E2]-N6-octanoyl-L-lysine. Octanoyl-[acp] + Lipoyl-carrier protein E2 <=> [Lipoyl-carrier protein E2]-N6-octanoyl-L-lysine + Acyl-carrier protein (R12427, EC 2.3.1.181). Catalysed by lipoyl(octanoyl) transferase: lipB (HA039_25155).
(2) [Lipoyl-carrier protein E2]-N6-octanoyl-L-lysine => Enzyme N6-(dihydrolipoyl)lysine. [Lipoyl-carrier protein E2]-N6-octanoyl-L-lysine + [Fe-S] cluster scaffold protein carrying a [4Fe-4S]2+ cluster + 2 S-Adenosyl-L-methionine + 2 Reduced [2Fe-2S] ferredoxin + 8 H+ <=> Enzyme N6-(dihydrolipoyl)lysine + [Fe-S] cluster scaffold protein + 2 Hydrogen sulfide + 4 Fe2+ + 2 L-Methionine + 2 5'-Deoxyadenosine + 2 Oxidized [2Fe-2S] ferredoxin (R12423, EC 2.8.1.8). Catalysed by lipoyl synthase: lipA (HA039_25150).
(3) From the substrate of step 1: Octanoyl-[acp] => [Glycine cleavage system H]-N6-octanoyl-L-lysine. Octanoyl-[acp] + Glycine cleavage system H <=> [Glycine cleavage system H]-N6-octanoyl-L-lysine + Acyl-carrier protein (R12428, EC 2.3.1.181). Catalysed by lipoyl(octanoyl) transferase: lipB.
(4) [Glycine cleavage system H]-N6-octanoyl-L-lysine => Dihydrolipoylprotein. [Glycine cleavage system H]-N6-octanoyl-L-lysine + [Fe-S] cluster scaffold protein carrying a [4Fe-4S]2+ cluster + 2 S-Adenosyl-L-methionine + 2 Reduced [2Fe-2S] ferredoxin + 8 H+ <=> Dihydrolipoylprotein + [Fe-S] cluster scaffold protein + 2 Hydrogen sulfide + 4 Fe2+ + 2 L-Methionine + 2 5'-Deoxyadenosine + 2 Oxidized [2Fe-2S] ferredoxin (R12424, EC 2.8.1.8). Catalysed by lipoyl synthase: lipA.

[Reaction sequence 12 (genes listed for only part of it)]
(1) Uroporphyrinogen III => Precorrin 2. Reaction R03194 (cobA, HA039_14325), as in step 6 of reaction sequence 4.
(2) Precorrin 2 => Precorrin 3A. S-Adenosyl-L-methionine + Precorrin 2 <=> S-Adenosyl-L-homocysteine + Precorrin 3A + H+ (R03948, EC 2.1.1.130). Catalysed by precorrin-2 C20-methyltransferase / precorrin-3B C17-methyltransferase: HA039_14200.
(3) Precorrin 3A => Precorrin 3B. Precorrin 3A + Oxygen + NADH + H+ <=> Precorrin 3B + NAD+ + H2O (R05217, EC 1.14.13.83). Catalysed by precorrin-3B synthase: HA039_14190.
(4) Precorrin 3B => Precorrin 4. S-Adenosyl-L-methionine + Precorrin 3B <=> S-Adenosyl-L-homocysteine + Precorrin 4 (R05180, EC 2.1.1.131). Catalysed by precorrin-2 C20-methyltransferase / precorrin-3B C17-methyltransferase: HA039_14200.
(5) Precorrin 4 => Precorrin 5. Reaction R05181. No gene is listed for this step.
(6) Precorrin 5 => Precorrin 6X. Precorrin 6X + Acetate + S-Adenosyl-L-homocysteine <=> Precorrin 5 + S-Adenosyl-L-methionine + H2O (R05219, EC 2.1.1.152). Catalysed by precorrin-6A synthase: HA039_03715.
(7) Precorrin 6X => Precorrin 6Y. Precorrin 6Y + NADP+ <=> Precorrin 6X + NADPH + H+ (R05150, EC 1.3.1.54). Catalysed by precorrin-6A/cobalt-precorrin-6A reductase: HA039_14205.
(8) Precorrin 6Y => Precorrin 8X. 2 S-Adenosyl-L-methionine + Precorrin 6Y <=> 2 S-Adenosyl-L-homocysteine + Precorrin 8X + CO2 (R05149, EC 2.1.1.132). Catalysed by precorrin-6B C5,15-methyltransferase / cobalt-precorrin-6B C5,C15-methyltransferase: cbiE (HA039_14220), cbiE (HA039_28470).
(9) Precorrin 8X <=> Hydrogenobyrinate (R05177, EC 5.4.99.61). Catalysed by precorrin-8X/cobalt-precorrin-8 methylmutase: HA039_14195.
(10) Hydrogenobyrinate => Hydrogenobyrinate a,c diamide. Hydrogenobyrinate + 2 L-Glutamine + 2 ATP + 2 H2O <=> Hydrogenobyrinate a,c diamide + 2 Orthophosphate + 2 L-Glutamate + 2 ADP (R05224, EC 6.3.5.9). Catalysed by cobyrinic acid a,c-diamide synthase: HA039_26675.
(11) Hydrogenobyrinate a,c diamide => Cob(II)yrinate a,c diamide. Hydrogenobyrinate a,c diamide + Cobalt ion + ATP + H2O <=> Cob(II)yrinate a,c diamide + Orthophosphate + ADP + H+ (R05227, EC 6.6.1.2). Catalysed by cobaltochelatase CobN: cobN (HA039_14185).

[Reaction sequence 13 (genes listed for only part of it)]
(1) Cob(II)yrinate a,c diamide => Adenosyl cobyrinate a,c diamide. 2 ATP + 2 Cob(II)yrinate a,c diamide + [Reduced NADPH---hemoprotein reductase] <=> 2 Triphosphate + 2 Adenosyl cobyrinate a,c diamide + [Oxidized NADPH---hemoprotein reductase] (R12184, EC 2.5.1.17). Catalysed by cob(I)alamin adenosyltransferase: HA039_10360; cob(I)alamin adenosyltransferase: cobO (HA039_26680).
(2) Adenosyl cobyrinate a,c diamide => Adenosyl cobyrinate hexaamide. Adenosyl cobyrinate a,c diamide + 4 L-Glutamine + 4 ATP + 4 H2O <=> Adenosyl cobyrinate hexaamide + 4 L-Glutamate + 4 Orthophosphate + 4 ADP (R05225, EC 6.3.5.10). Catalysed by adenosylcobyric acid synthase: HA039_26690.
(3) Adenosyl cobyrinate hexaamide => Adenosyl cobinamide. Reaction R07302. No gene is listed for this step.
(4) Adenosyl cobinamide => Adenosyl cobinamide phosphate. Adenosyl cobinamide + ATP <=> Adenosyl cobinamide phosphate + ADP (R05221, EC 2.7.1.156). Catalysed by adenosylcobinamide kinase / adenosylcobinamide-phosphate guanylyltransferase: HA039_25235. Alternatively: Adenosyl cobinamide + GTP <=> Adenosyl cobinamide phosphate + GDP (R06558, EC 2.7.1.156). Catalysed by adenosylcobinamide kinase / adenosylcobinamide-phosphate guanylyltransferase: HA039_25235.
(5) Adenosyl cobinamide phosphate => Adenosine-GDP-cobinamide. Adenosyl cobinamide phosphate + GTP <=> Adenosine-GDP-cobinamide + Diphosphate (R05222, EC 2.7.7.62). Catalysed by adenosylcobinamide kinase / adenosylcobinamide-phosphate guanylyltransferase: HA039_25235.
(6) New starting compound: Dimethylbenzimidazole => N1-(5-Phospho-alpha-D-ribosyl)-5,6-dimethylbenzimidazole. Nicotinate D-ribonucleotide + Dimethylbenzimidazole <=> Nicotinate + N1-(5-Phospho-alpha-D-ribosyl)-5,6-dimethylbenzimidazole + H+ (R04148, EC 2.4.2.21). Catalysed by nicotinate-nucleotide--dimethylbenzimidazole phosphoribosyltransferase: cobT (HA039_25230), cobT (HA039_28475).
(7) N1-(5-Phospho-alpha-D-ribosyl)-5,6-dimethylbenzimidazole => alpha-Ribazole. N1-(5-Phospho-alpha-D-ribosyl)-5,6-dimethylbenzimidazole + H2O <=> alpha-Ribazole + Orthophosphate (R04594, EC 3.1.3.73). Catalysed by ribonuclease H / adenosylcobalamin/alpha-ribazole phosphatase: HA039_24630.
(8) Adenosine-GDP-cobinamide + alpha-Ribazole => Cobamide coenzyme. Cobamide coenzyme + GMP <=> Adenosine-GDP-cobinamide + alpha-Ribazole (R05223, EC 2.7.8.26). Catalysed by adenosylcobinamide-GDP ribazoletransferase: HA039_25220.

[Reaction sequence 14]
(1) L-Glutamine => Carbamoyl phosphate. 2 ATP + L-Glutamine + HCO3- + H2O <=> 2 ADP + Orthophosphate + L-Glutamate + Carbamoyl phosphate (R00575, EC 6.3.5.5). Catalysed by carbamoyl-phosphate synthase large subunit: carB (HA039_28845); carbamoyl-phosphate synthase small subunit: carA (HA039_28840).
(2) Carbamoyl phosphate => N-Carbamoyl-L-aspartate. Carbamoyl phosphate + L-Aspartate <=> Orthophosphate + N-Carbamoyl-L-aspartate (R01397, EC 2.1.3.2). Catalysed by aspartate carbamoyltransferase catalytic subunit: HA039_28825.
(3) N-Carbamoyl-L-aspartate => (S)-Dihydroorotate. (S)-Dihydroorotate + H2O <=> N-Carbamoyl-L-aspartate (R01993, EC 3.5.2.3). Catalysed by dihydroorotase: HA039_28830.
(4) (S)-Dihydroorotate => Orotate. (S)-Dihydroorotate + Quinone <=> Orotate + Hydroquinone (R01868, EC 1.3.5.2). Catalysed by dihydroorotate dehydrogenase: HA039_28850.

The pathway described above: Biosynthesis of cofactors - Streptomyces liangshanensis
KEGG pathway slia01240
Class: Pathway map
